SRR9274971.asm1 (Gibbons-Lab/2021_microbiome_course_data): Channel-type facilitator
Organism: an organism or community that the file does not name
3 reactions and 11 genes.
The model file names no subsystems; reactions are grouped by the subsystem or pathway that their identifiers have in BiGG, VMH, KEGG or MetaCyc, so a group may be only a fragment of its pathway.

1. Potassium transport out via proton antiport (Kt3r)
   H+ [extracellular space] + Potassium [cytosol] → H+ [cytosol] + Potassium [extracellular space]
   Genes: k141_627_1
   Rhea 29467, 29468; MetaNetX MNXR100939

2. Nitrite transport, extracellular (NARK)
   Nitrite [cytosol] ⇌ Nitrite [extracellular space]
   Genes: k141_101_2 or k141_1084_5 or k141_459_5 or k141_814_8 or k141_819_3
   Rhea 28983, 28984; MetaNetX MNXR101912

3. Cation Diffusion Facilitator (Cdf) Tcdb:2.A.4.2.3 (r2465_1)
   Zinc [extracellular space] → Zinc [cytosol]
   Genes: k141_178_51 or k141_377_7 or k141_414_27 or k141_443_13 or k141_458_79